One subsystem of 84112.437 (emmamglass/ProbioticsAndWomensHealth), a genome-scale metabolic model of Eggerthella lenta: 6 reactions and 18 genes.
The model file names no subsystems; reactions are grouped by the subsystem or pathway that their identifiers have in BiGG, VMH, KEGG or MetaCyc, so a group may be only a fragment of its pathway.
The model names genes by KEGG entries, such as harc:HARCEL1_07465. These are probably homologs, not this organism's own genes.

- H2O + 10-Formyltetrahydrofolate <=> Formate + H+ + Tetrahydrofolate in the cytosol. Formyltetrahydrofolate Hydrolase (EC 3.5.1.10), encoded by harc:HARCEL1_07465.
- NAD + Formate => NADH + CO2 in the cytosol. Nad+ Oxidoreductase (EC 1.17.1.9, 1.2.1.2), encoded by ele:Elen_1681 or ele:Elen_1682 or pab:PAB1389 or ade:Adeh_2087 or bpdz:BBN53_01285 or ele:Elen_1680 or ele:Elen_1683 or ele:Elen_2087 or ele:Elen_2249 or tos:Theos_1375.
- 2 H2O2 => 2 H2O + O2 in the cytosol. CAT (EC 1.11.1.21, 1.11.1.6), encoded by ele:Elen_0128.
- (R)-3-Hydroxybutanoyl-CoA <=> Crotonyl-CoA + H2O in the cytosol. (3R)-3-Hydroxybutanoyl-CoA hydro-lyase (EC 4.2.1.55), encoded by gsr:GS3922_06295 or gjf:M493_10820.
- 2-Phosphoglycolate + H2O => Phosphate + Glycolate in the cytosol. Phosphoglycolate Phosphatase, Glyoxysomal (EC 3.1.3.18), encoded by ele:Elen_3084 or aae:aq_1342.
- NAD + Glycolate <=> Glyoxalate + NADH + H+ in the cytosol. Glycolate dehydrogenase (NAD) (EC 1.1.1.26, 1.1.1.29, 1.1.99.14), encoded by ele:Elen_2705 or ele:Elen_2575.

Subsystem: Glyoxylate and dicarboxylate metabolism